One carbon pool by folate in Niastella koreensis GR20-10
Subsystem of KBase model GCF_000246855.1, a genome-scale metabolic model of Niastella koreensis GR20-10. It holds 7 reactions and 11 genes.
The model file names no subsystems; reactions are grouped by the subsystem or pathway that their identifiers have in BiGG, VMH, KEGG or MetaCyc, so a group may be only a fragment of its pathway.

- NADP + 5-Methyltetrahydrofolate <-> NADPH + H+ + 5-10-Methylenetetrahydrofolate in the cytosol. 5-methyltetrahydrofolate:NADP+ oxidoreductase (EC 1.5.1.20), encoded by NIAKO_RS29955.
- NADP + 5-10-Methylenetetrahydrofolate <-> NADPH + 5-10-Methenyltetrahydrofolate in the cytosol. 5,10-methylenetetrahydrofolate:NADP+ oxidoreductase (EC 1.5.1.5), encoded by NIAKO_RS00830.
- H2O + 5-10-Methenyltetrahydrofolate <-> H+ + 10-Formyltetrahydrofolate in the cytosol. 5,10-Methenyltetrahydrofolate 5-hydrolase(decyclizing) (EC 3.5.4.9), encoded by NIAKO_RS00830.
- NAD + 5-Methyltetrahydrofolate <-> NADH + H+ + 5-10-Methylenetetrahydrofolate in the cytosol. 5-methyltetrahydrofolate:NAD+ oxidoreductase (EC 1.5.1.20), encoded by NIAKO_RS29955.
- ATP + 5-Formyltetrahydrofolate -> ADP + Phosphate + 5-10-Methenyltetrahydrofolate in the cytosol. 5-Formyltetrahydrofolate cyclo-ligase (ADP-forming) (EC 6.3.3.2), encoded by NIAKO_RS04475.
- NADP + Tetrahydrofolate <-> NADPH + H+ + Dihydrofolate in the cytosol. 5,6,7,8-Tetrahydrofolate:NADP+ oxidoreductase (EC 1.5.1.3), encoded by NIAKO_RS08295 and NIAKO_RS03230 and NIAKO_RS09635 and NIAKO_RS35470 and NIAKO_RS22525 and NIAKO_RS00285 and NIAKO_RS10020 and NIAKO_RS03865.
- NADP + Dihydrofolate <-> NADPH + H+ + Folate in the cytosol. Dihydrofolate:NADP+ oxidoreductase (EC 1.5.1.3), encoded by NIAKO_RS08295 and NIAKO_RS03230 and NIAKO_RS09635 and NIAKO_RS35470 and NIAKO_RS22525 and NIAKO_RS00285 and NIAKO_RS10020 and NIAKO_RS03865.

Genes: NIAKO_RS29955, NIAKO_RS00830, NIAKO_RS04475, NIAKO_RS08295, NIAKO_RS03230, NIAKO_RS09635, NIAKO_RS35470, NIAKO_RS22525, NIAKO_RS00285, NIAKO_RS10020, NIAKO_RS03865